2-Oxocarboxylic acid metabolism - Crotalus tigris (Tiger rattlesnake)
KEGG pathway ctig01210
Organism: Crotalus tigris (Tiger rattlesnake) (Eukaryotes > Animals > Reptiles > Squamata)
The steps and any description are KEGG's general ones. This genome's genes are matched to them by orthology.
Class: Pathway map

2-Oxocarboxylic acids, also called 2-oxo acids and alpha-keto acids, are the most elementary set of metabolites that includes pyruvate (2-oxopropanoate), 2-oxobutanoate, oxaloacetate (2-oxosuccinate) and 2-oxoglutarate. This diagram illustrates the architecture of chain extension and modification reaction modules for 2-oxocarboxylic acids. The chain extension module RM001 is a tricarboxylic pathway where acetyl-CoA derived carbon is used to extend the chain length by one. The chain modification modules RM002 (including RM032) and RM033, together with a reductive amination step (RC00006 or RC00036), generate basic and branched-chain amino acids, respectively. The modification module RM030 is used in the biosynthesis of glucosinolates, a class of plant secondary metabolites, for conversion to oxime followed by addition of thio-glucose moiety. Furthermore, the chain extension from 2-oxoadipate to 2-oxosuberate is followed by coenzyme B biosynthesis in methonogenic archaea.

[Citrate cycle, first carbon oxidation, oxaloacetate => 2-oxoglutarate (module M00010, complete in this genome)]
1) Oxaloacetate + Acetyl-CoA => Citrate. Citrate + CoA <=> Acetyl-CoA + H2O + Oxaloacetate (R00351, EC 2.3.3.1). Catalysed by citrate synthase: 120305471.
2) Citrate => Isocitrate. Citrate <=> cis-Aconitate + H2O (R01325, EC 4.2.1.3). Catalysed by aconitate hydratase: ACO2 (120304690), ACO1 (120310324). Then: Isocitrate <=> cis-Aconitate + H2O (R01900, EC 4.2.1.3). Catalysed by aconitate hydratase: ACO2, ACO1. Alternatively: Citrate <=> Isocitrate (R01324, EC 4.2.1.3). Catalysed by aconitate hydratase: ACO2, ACO1.
3) Isocitrate => 2-Oxoglutarate. Isocitrate + NADP+ <=> Oxalosuccinate + NADPH + H+ (R01899, EC 1.1.1.42). Catalysed by isocitrate dehydrogenase: IDH1 (120312327), IDH2 (120316438). Then: Oxalosuccinate <=> 2-Oxoglutarate + CO2 (R00268, EC 1.1.1.42). Catalysed by isocitrate dehydrogenase: IDH1, IDH2. Alternatively: Isocitrate + NADP+ <=> 2-Oxoglutarate + CO2 + NADPH + H+ (R00267, EC 1.1.1.42). Catalysed by isocitrate dehydrogenase: IDH1, IDH2. Alternatively: Isocitrate + NAD+ <=> 2-Oxoglutarate + CO2 + NADH + H+ (R00709, EC 1.1.1.41). Catalysed by isocitrate dehydrogenase (NAD+): IDH3B (120303919), IDH3A (120308169), IDH3G (120318454).

[Further reactions]
- 3-Methyl-2-oxobutanoic acid <=> L-Valine. L-Valine + 2-Oxoglutarate <=> 3-Methyl-2-oxobutanoic acid + L-Glutamate (R01214, EC 2.6.1.42). Catalysed by branched-chain amino acid aminotransferase: BCAT1 (120303402), BCAT2 (120304517).
- (S)-3-Methyl-2-oxopentanoic acid <=> L-Isoleucine. L-Isoleucine + 2-Oxoglutarate <=> (S)-3-Methyl-2-oxopentanoic acid + L-Glutamate (R02199, EC 2.6.1.42). Catalysed by branched-chain amino acid aminotransferase: BCAT1, BCAT2.
- N-Acetylornithine => L-Ornithine. N-Acetylornithine + H2O <=> Acetate + L-Ornithine (R00669, EC 3.5.1.14). Catalysed by aminoacylase: ACY1 (120307654).
- 2-Oxoglutarate <=> L-Glutamate. L-Alanine + 2-Oxoglutarate <=> Pyruvate + L-Glutamate (R00258, EC 2.6.1.2). Catalysed by alanine transaminase: GPT (120302153), GPT2 (120312140).
- Links 2-Oxoglutarate + L-Phenylalanine and L-Glutamate + Phenylpyruvate. L-Phenylalanine + 2-Oxoglutarate <=> Phenylpyruvate + L-Glutamate (R00694, EC 2.6.1.1). Catalysed by aspartate aminotransferase, cytoplasmic: GOT1L1 (120303433), GOT1 (120314182); aspartate aminotransferase, mitochondrial: GOT2 (120312629).
- Links 2-Oxoglutarate + L-Tyrosine and L-Glutamate + 3-(4-Hydroxyphenyl)pyruvate. L-Tyrosine + 2-Oxoglutarate <=> 3-(4-Hydroxyphenyl)pyruvate + L-Glutamate (R00734, EC 2.6.1.1). Catalysed by aspartate aminotransferase, cytoplasmic: GOT1L1, GOT1; aspartate aminotransferase, mitochondrial: GOT2.
- 2-Oxoglutarate => Succinyl-CoA. 2-Oxoglutarate + CoA + NAD+ <=> Succinyl-CoA + CO2 + NADH + H+ (R08549, EC 1.2.1.105). Catalysed by 2-oxoglutarate dehydrogenase E1 component: OGDHL (120307985), OGDH (120314022); dihydrolipoyl dehydrogenase: DLD (120313017); 2-oxoglutarate dehydrogenase E2 component (dihydrolipoamide succinyltransferase): 120309844, DLST (120311776).
- 2-Oxoadipate => Glutaryl-CoA. 2-Oxoadipate + CoA + NAD+ <=> Glutaryl-CoA + CO2 + NADH + H+ (R01933, EC 1.2.1.-). Catalysed by dihydrolipoyl dehydrogenase: DLD; 2-oxoglutarate dehydrogenase E2 component (dihydrolipoamide succinyltransferase): 120309844, DLST; 2-oxoadipate dehydrogenase E1 component: DHTKD1 (120314440).
- 2-Oxoadipate <=> L-2-Aminoadipate. L-2-Aminoadipate + 2-Oxoglutarate <=> 2-Oxoadipate + L-Glutamate (R01939, EC 2.6.1.39). Catalysed by kynurenine/2-aminoadipate aminotransferase: AADAT (120298929).
- Pyruvate => Acetyl-CoA. Pyruvate + CoA + NAD+ <=> Acetyl-CoA + CO2 + NADH + H+ (R00209, EC 1.2.1.104). Catalysed by pyruvate dehydrogenase E1 component subunit alpha: PDHA1 (120314287); pyruvate dehydrogenase E1 component subunit beta: PDHB (120300524); dihydrolipoyl dehydrogenase: DLD; pyruvate dehydrogenase E2 component (dihydrolipoyllysine-residue acetyltransferase): DLAT (120311257).
- 3-Methyl-2-oxobutanoic acid => 2-Methylpropanoyl-CoA. 3-Methyl-2-oxobutanoic acid + CoA + NAD+ <=> 2-Methylpropanoyl-CoA + CO2 + NADH + H+ (R01210, EC 1.2.1.25). Catalysed by 2-oxoisovalerate dehydrogenase E1 component subunit alpha: BCKDHA (120319848); 2-oxoisovalerate dehydrogenase E1 component subunit beta: BCKDHB (120304186); dihydrolipoyl dehydrogenase: DLD; 2-oxoisovalerate dehydrogenase E2 component (dihydrolipoyl transacylase): DBT (120310262).
- 2-Oxobutanoate <=> (S)-2-Aminobutanoate. (S)-2-Aminobutanoate + 2-Oxoglutarate <=> 2-Oxobutanoate + L-Glutamate (R10991, EC 2.6.1.42). Catalysed by branched-chain amino acid aminotransferase: BCAT1, BCAT2.
- 2-Oxobutanoate <=> (S)-2-Aminobutanoate. L-Alanine + 2-Oxobutanoate <=> Pyruvate + (S)-2-Aminobutanoate (R10992, EC 2.6.1.44). Catalysed by alanine-glyoxylate transaminase / (R)-3-amino-2-methylpropionate-pyruvate transaminase: AGXT2 (120310012).
- (S)-3-Methyl-2-oxopentanoic acid => (S)-2-Methylbutanoyl-CoA. (S)-3-Methyl-2-oxopentanoic acid + CoA + NAD+ <=> (S)-2-Methylbutanoyl-CoA + CO2 + NADH + H+ (R03171, EC 1.2.1.25). Catalysed by 2-oxoisovalerate dehydrogenase E1 component subunit alpha: BCKDHA; 2-oxoisovalerate dehydrogenase E1 component subunit beta: BCKDHB; dihydrolipoyl dehydrogenase: DLD; 2-oxoisovalerate dehydrogenase E2 component (dihydrolipoyl transacylase): DBT.
- Oxaloacetate <=> L-Aspartate. L-Aspartate + 2-Oxoglutarate <=> Oxaloacetate + L-Glutamate (R00355, EC 2.6.1.1). Catalysed by aspartate aminotransferase, cytoplasmic: GOT1L1, GOT1; aspartate aminotransferase, mitochondrial: GOT2.
- 4-Methyl-2-oxopentanoate <=> L-Leucine. L-Leucine + 2-Oxoglutarate <=> 4-Methyl-2-oxopentanoate + L-Glutamate (R01090, EC 2.6.1.42). Catalysed by branched-chain amino acid aminotransferase: BCAT1, BCAT2.
- 4-Methyl-2-oxopentanoate => 3-Methylbutanoyl-CoA. 4-Methyl-2-oxopentanoate + CoA + NAD+ <=> 3-Methylbutanoyl-CoA + CO2 + NADH + H+ (R01651, EC 1.2.1.25). Catalysed by 2-oxoisovalerate dehydrogenase E1 component subunit alpha: BCKDHA; 2-oxoisovalerate dehydrogenase E1 component subunit beta: BCKDHB; dihydrolipoyl dehydrogenase: DLD; 2-oxoisovalerate dehydrogenase E2 component (dihydrolipoyl transacylase): DBT.
- L-Alanine <=> Pyruvate. L-Alanine + Glyoxylate <=> Pyruvate + Glycine (R00369, EC 2.6.1.44). Catalysed by alanine-glyoxylate transaminase / (R)-3-amino-2-methylpropionate-pyruvate transaminase: AGXT2; alanine-glyoxylate transaminase / serine-glyoxylate transaminase / serine-pyruvate transaminase: AGXT (120313924).
- Links 2-Oxo-5-methylthiopentanoic acid and Homomethionine. 2-Oxo-5-methylthiopentanoic acid + L-Amino acid <=> Homomethionine + 2-Oxo acid (R08622, EC 2.6.1.-). Catalysed by branched-chain amino acid aminotransferase: BCAT1, BCAT2.
- Links 2-Oxo-6-methylthiohexanoic acid and Dihomomethionine. 2-Oxo-6-methylthiohexanoic acid + L-Amino acid <=> Dihomomethionine + 2-Oxo acid (R08626, EC 2.6.1.-). Catalysed by branched-chain amino acid aminotransferase: BCAT1, BCAT2.

[Modules complete in this genome]
- Lysine degradation, lysine => saccharopine => acetoacetyl-CoA (M00032)
- Citrate cycle, first carbon oxidation, oxaloacetate => 2-oxoglutarate (M00010)
- Citrate cycle, second carbon oxidation, 2-oxoglutarate => oxaloacetate (M00011)
- Pyruvate oxidation, pyruvate => acetyl-CoA (M00307)

[Related pathways]
- Citrate cycle (TCA cycle); Arginine biosynthesis; Alanine, aspartate and glutamate metabolism; Glycine, serine and threonine metabolism; Cysteine and methionine metabolism; Valine, leucine and isoleucine biosynthesis; Lysine degradation; Pyruvate metabolism; Propanoate metabolism
